Pentose phosphate pathway in Lachnospiraceae bacterium 2 1 46FAA (metagenomic species pangenome msp_0868)
Subsystem of Gut microbiome atlas model msp_0868, a genome-scale metabolic model of Lachnospiraceae bacterium 2 1 46FAA (metagenomic species pangenome msp_0868). It holds 12 reactions.
The model file names no subsystems; reactions are grouped by the subsystem or pathway that their identifiers have in BiGG, VMH, KEGG or MetaCyc, so a group may be only a fragment of its pathway.

1. ATP:D-ribose 5-phosphotransferase (rxn00772), EC 2.7.1.15
   ATP + D-Ribose => ADP + ribose-5-phosphate  (cytosol)

2. ATP:D-ribose-5-phosphate pyrophosphotransferase (rxn00770), EC 2.7.6.1
   ATP + ribose-5-phosphate => AMP + PRPP  (cytosol)

3. D-Ribose-5-phosphate ketol-isomerase (rxn00777), EC 5.3.1.6
   ribose-5-phosphate <=> D-Ribulose5-phosphate  (cytosol)

4. D-Ribulose-5-phosphate 3-epimerase (rxn01116), EC 5.1.3.1
   D-Ribulose5-phosphate <=> D-Xylulose5-phosphate  (cytosol)

5. D-Ribose 1,5-phosphomutase (rxn00778), EC 5.4.2.2, 5.4.2.7
   Ribose 1-phosphate <=> ribose-5-phosphate  (cytosol)

6. D-Gluconate:(acceptor) 2-oxidoreductase (rxn01279), EC 1.1.99.3
   FAD + GLCN <=> 2-Dehydro-D-gluconate + FADH2  (cytosol)

7. 2-Deoxy-D-ribose 1-phosphate 1,5-phosphomutase (rxn01986), EC 5.4.2.7
   deoxyribose-1-phosphate <=> deoxyribose-5-phosphate  (cytosol)

8. 2-Deoxy-D-ribose-5-phosphate acetaldehyde-lyase (rxn00784), EC 4.1.2.4
   deoxyribose-5-phosphate <=> Acetaldehyde + Glyceraldehyde3-phosphate  (cytosol)

9. Sedoheptulose-7-phosphate:D-glyceraldehyde-3-phosphate (rxn01200), EC 2.2.1.1
   Glyceraldehyde3-phosphate + Sedoheptulose7-phosphate => ribose-5-phosphate + D-Xylulose5-phosphate  (cytosol)

10. Sedoheptulose-7-phosphate:D-glyceraldehyde-3-phosphate (rxn01333), EC 2.2.1.2
   Glyceraldehyde3-phosphate + Sedoheptulose7-phosphate <=> D-fructose-6-phosphate + D-Erythrose4-phosphate  (cytosol)

11. Deoxyribokinase (rxn01987), EC 2.7.1.15
   ADP + deoxyribose-5-phosphate <=> ATP + Thyminose  (cytosol)

12. glycerate kinase (rxn08647), EC 2.7.1.31
   ATP + Glycerate => ADP + 2-Phospho-D-glycerate  (cytosol)